Pathway: Degradation of flavonoids - Sinorhizobium meliloti SM11
KEGG pathway smx00946
Organism: Sinorhizobium meliloti SM11 (Prokaryotes > Bacteria > Alphaproteobacteria > Sinorhizobium)
Derived from the reference map by orthology, which does not show that the pathway is active here.
Class: Metabolism > Biosynthesis of other secondary metabolites

## Reactions
Daidzin => Daidzein. Daidzin + H2O <=> Daidzein + beta-D-Glucose (R13051, EC 3.2.1.21). Catalysed by beta-glucosidase: bgl (SM11_chr3063).
Genistin => Genistein. Genistin + H2O <=> Genistein + beta-D-Glucose (R13052, EC 3.2.1.21). Catalysed by beta-glucosidase: bgl.
Isoquercitrin => Quercetin. Isoquercitrin + H2O <=> Quercetin + beta-D-Glucose (R13065, EC 3.2.1.21). Catalysed by beta-glucosidase: bgl.
Naringenin 7-O-beta-D-glucoside => Naringenin. Naringenin 7-O-beta-D-glucoside + H2O <=> Naringenin + beta-D-Glucose (R13081, EC 3.2.1.21). Catalysed by beta-glucosidase: bgl.
